Cobalamin transport and metabolism - Chryseobacterium sp. 3008163
KEGG pathway chrs04980
Organism: Chryseobacterium sp. 3008163 (Prokaryotes > Bacteria > Bacteroidota > Chryseobacterium)
Projected from a reference pathway through KEGG orthologs, so not all of it need apply to this organism.
Only part of this genome's gene assignments is listed here.
Class: Organismal Systems > Digestive system

[Interactions and regulation (reference wiring, genes placed by orthology)]
- EAG08_05895 [MMAB] activates Cob(II)alamin by binding.
- Cobamide coenzyme activates EAG08_12395 [MUT]/EAG08_19690 [MUT].

[Genes]
- metH (EAG08_08535): methionine synthase [K00548; EC 2.1.1.13]
- EAG08_08540: 5-methyltetrahydrofolate--homocysteine methyltransferase [K00548; EC 2.1.1.13]
- EAG08_05895: cob(I)yrinic acid a,c-diamide adenosyltransferase [K00798; EC 2.5.1.17]
- EAG08_12395: methylmalonyl-CoA mutase [K01847; EC 5.4.99.2]
- EAG08_19690: methylmalonyl-CoA mutase [K01847; EC 5.4.99.2]
